One subsystem of AGORA2 Streptococcus sanguinis SK405, a genome-scale metabolic model of Streptococcus sanguinis SK405, version 2.01: 11 reactions and 11 genes.

- N6-(1,2-Dicarboxyethyl)-AMP <=> AMP + Fumarate in the cytosol. adenylsuccinate lyase (EC 4.3.2.2), encoded by (WP_004184470.1 or HMPREF9390_RS02050) or (HMPREF9390_RS02050 or WP_004184470.1). Rhea 16856; KEGG R01083; MetaNetX MNXR95493.
- (S)-2-[5-Amino-1-(5-phospho-D-ribosyl)imidazole-4-carboxamido]succinate <=> 5-Amino-1-(5-Phospho-D-ribosyl)imidazole-4-carboxamide + Fumarate in the cytosol. adenylosuccinate lyase (EC 4.3.2.2), encoded by (WP_004184470.1 or HMPREF9390_RS02050) or (HMPREF9390_RS02050 or WP_004184470.1). MetaNetX MNXR95494.
- 10-Formyltetrahydrofolate + 5-Amino-1-(5-Phospho-D-ribosyl)imidazole-4-carboxamide <=> 5-Formamido-1-(5-phospho-D-ribosyl)imidazole-4-carboxamide + 5,6,7,8-Tetrahydrofolate in the cytosol. Phosphoribosylaminoimidazolecarboxamide Formyltransferase (EC 2.1.2.3), encoded by 888817.3.1671_12.peg. Rhea 22195; KEGG R04560; MetaNetX MNXR95639.
- Water + IMP <=> 5-Formamido-1-(5-phospho-D-ribosyl)imidazole-4-carboxamide in the cytosol. IMP Cyclohydrolase (EC 2.1.2.3, 3.5.4.10), encoded by 888817.3.1671_12.peg. Rhea 18448; KEGG R01127; MetaNetX MNXR100783.
- L-glutamine + Water + 5-Phospho-alpha-D-ribose 1-diphosphate => L-glutamate + Diphosphate + 5-Phospho-beta-D-ribosylamine in the cytosol. Glutamine Phosphoribosyldiphosphate Amidotransferase (EC 2.4.2.14), encoded by 888817.3.1675.peg. Rhea 14908; KEGG R01072; MetaNetX MNXR100287.
- ATP + Glycine + 5-Phospho-beta-D-ribosylamine => ADP + N1-(5-Phospho-D-ribosyl)glycinamide + proton + hydrogenphosphate in the cytosol. phosphoribosylglycinamide synthetase (EC 6.3.4.13), encoded by 888817.3.1669.peg. MetaNetX MNXR69784.
- 10-Formyltetrahydrofolate + N1-(5-Phospho-D-ribosyl)glycinamide => N2-Formyl-N1-(5-phospho-D-ribosyl)glycinamide + proton + 5,6,7,8-Tetrahydrofolate in the cytosol. phosphoribosylglycinamide formyltransferase, irreversible (EC 2.1.2.2), encoded by 888817.3.1673_3.peg. MetaNetX MNXR2551.
- ATP + N2-Formyl-N1-(5-phospho-D-ribosyl)glycinamide + L-glutamine + Water => ADP + 2-(Formamido)-N1-(5-phospho-D-ribosyl)acetamidine + L-glutamate + proton + hydrogenphosphate in the cytosol. Phosphoribosylformylglycinamidine Synthase (EC 6.3.5.3), encoded by 888817.3.1677_5_6.peg or 888817.3.1677_5_6.peg. MetaNetX MNXR103165.
- ATP + 2-(Formamido)-N1-(5-phospho-D-ribosyl)acetamidine => ADP + 5-amino-1-(5-phospho-D-ribosyl)imidazole + 2 proton + hydrogenphosphate in the cytosol. phosphoribosylaminoimidazole synthase (EC 6.3.3.1), encoded by 888817.3.1674_8.peg. MetaNetX MNXR103157.
- 5-amino-1-(5-phospho-D-ribosyl)imidazole + ATP + Bicarbonate => 5-amino-1-(5-phospho-D-ribosyl)imidazole-4-carboxylate + ADP + proton + hydrogenphosphate in the cytosol. Phosphoribosylaminoimidazole carboxylase (EC 4.1.1.21), encoded by 888817.3.1667_9.peg or 888817.3.1668_22.peg. MetaNetX MNXR79878.
- 5-amino-1-(5-phospho-D-ribosyl)imidazole-4-carboxylate + L-aspartate + ATP => (S)-2-[5-Amino-1-(5-phospho-D-ribosyl)imidazole-4-carboxamido]succinate + ADP + proton + hydrogenphosphate in the cytosol. phosphoribosylaminoimidazolesuccinocarboxamide synthase (EC 6.3.2.6), encoded by 888817.3.1678_10.peg. MetaNetX MNXR103158.

Subsystem: Purine synthesis